RBA model of The Consensus Genome-Scale Metabolic Model of Yeast (SchubertP/DeleteriousGenes): Histidine metabolism
Organism: Saccharomyces cerevisiae S288C
13 reactions and 10 genes.

1. ATP phosphoribosyltransferase (ATPPRT), EC 2.4.2.17
   ATP + PRPP → 5-phosphoribosyl-ATP + diphosphate + fwd efficiency ATPPRT_enzyme  (cytoplasm)
   Genes: HIS1
   KEGG R01071; MetaNetX MNXR96132

2. phosphoribosyl-ATP pyrophosphatase (PRATPP), EC 1.1.1.23, 3.5.4.19, 3.6.1.31
   5-phosphoribosyl-ATP + H2O → 1-(5-phosphoribosyl)-5'-AMP + diphosphate + H+ + fwd efficiency PRATPP_enzyme  (cytoplasm)
   Genes: HIS4
   KEGG R04035; MetaNetX MNXR103155

3. phosphoribosyl-AMP cyclohydrolase (PRAMPC), EC 1.1.1.23, 3.5.4.19, 3.6.1.31
   1-(5-phosphoribosyl)-5'-AMP + H2O → 1-(5-phospho-D-ribosyl)-5-[(5-phospho-D-ribosylamino)methylideneamino]imidazole-4-carboxamide + fwd efficiency PRAMPC_enzyme  (cytoplasm)
   Genes: HIS4
   Evidence: PMID 7049842
   KEGG R04037; MetaNetX MNXR103154

4. 1-(5-phosphoribosyl)-5-[(5-phosphoribosylamino)methylideneamino)imidazole-4-carboxamide isomerase (PRMICI), EC 5.3.1.16
   1-(5-phospho-D-ribosyl)-5-[(5-phospho-D-ribosylamino)methylideneamino]imidazole-4-carboxamide → 5-[(5-phospho-1-deoxy-D-ribulos-1-ylamino)methylideneamino]-1-(5-phospho-D-ribosyl)imidazole-4-carboxamide + fwd efficiency PRMICI_enzyme  (cytoplasm)
   Genes: HIS6
   KEGG R04640; MetaNetX MNXR103169

5. Imidazole-glycerol-3-phosphate synthase (IG3PS), EC 2.4.2.-, 4.1.3.-
   5-[(5-phospho-1-deoxy-D-ribulos-1-ylamino)methylideneamino]-1-(5-phospho-D-ribosyl)imidazole-4-carboxamide + L-glutamine → AICAR + D-erythro-1-(imidazol-4-yl)glycerol 3-phosphate + H+ + L-glutamate + fwd efficiency IG3PS_enzyme  (cytoplasm)
   Genes: HIS7
   KEGG R04558; MetaNetX MNXR100811

6. imidazoleglycerol-phosphate dehydratase (IGPDH), EC 4.2.1.19
   D-erythro-1-(imidazol-4-yl)glycerol 3-phosphate → 3-(imidazol-4-yl)-2-oxopropyl dihydrogen phosphate + H2O + fwd efficiency IGPDH_enzyme  (cytoplasm)
   Genes: HIS3
   KEGG R03457; MetaNetX MNXR100813

7. histidinol-phosphate transaminase (HSTPT), EC 2.6.1.9
   3-(imidazol-4-yl)-2-oxopropyl dihydrogen phosphate + L-glutamate → 2-oxoglutarate + L-histidinol phosphate + fwd efficiency HSTPT_enzyme  (cytoplasm)
   Genes: HIS5
   KEGG R03243; MetaNetX MNXR95852

8. histidinol-phosphatase (HISTP), EC 3.1.3.15
   H2O + L-histidinol phosphate → L-histidinol + phosphate + fwd efficiency HISTP_enzyme  (cytoplasm)
   Genes: HIS2
   KEGG R03013; MetaNetX MNXR100642

9. histidinol dehydrogenase (HISTD), EC 1.1.1.23, 3.5.4.19, 3.6.1.31
   H2O + L-histidinol + 2 NAD → 3 H+ + L-histidine + 2 NADH + fwd efficiency HISTD_enzyme  (cytoplasm)
   Genes: HIS4
   KEGG R01158; MetaNetX MNXR100587

10. hnRNP arginine N-methyltransferase (ARMT), EC 2.1.1.-
   L-histidine + S-adenosyl-L-methionine → H+ + N(pros)-methyl-L-histidine + S-adenosyl-L-homocysteine + fwd efficiency ARMT_enzyme  (cytoplasm)
   Genes: HMT1
   Evidence: PMID 8647869
   KEGG R01159; MetaNetX MNXR141861

11. S-adenosyl-L-methionine:carnosine N-methyltransferase (r_4312), EC 2.1.1.22
   S-adenosyl-L-methionine + carnosine + rev efficiency r_4312_enzyme ⇌ H+ + S-adenosyl-L-homocysteine + anserine + fwd efficiency r_4312_enzyme  (cytoplasm)
   Genes: YNL092W
   KEGG R02144; MetaNetX MNXR107333

12. raffinose invertase (r_4042)
   H2O + raffinose → D-fructose + melibiose  (extracellular)
   Evidence: PMID 4967422
   KEGG R02410; MetaNetX MNXR103420

13. Imidazole acetaldehyde:NAD+ oxidoreductase (r_4299), EC 1.2.1.3
   H2O + NAD + Imidazole-4-acetaldehyde + rev efficiency r_4299_enzyme ⇌ 2 H+ + NADH + Imidazole-4-acetate + fwd efficiency r_4299_enzyme  (cytoplasm)
   Genes: HFD1
   KEGG R04065; MetaNetX MNXR95745

Genes: HMT1, HIS1, HIS4, HIS2, HIS5, HIS7, HIS3, HIS6, HFD1, YNL092W